RBA model of TFA model of The Consensus Genome-Scale Metabolic Model of Yeast (SchubertP/DeleteriousGenes): Glycerolipid metabolism (part 1 of 6)
Organism: Saccharomyces cerevisiae S288C
549 reactions and 29 genes.

1. Glycerol-2-phosphate phosphohydrolase, EC 3.1.3.19
   H2O + glycerol 2-phosphate(2-) => glycerol + phosphate  (cytoplasm)

2. glycerol dehydrogenase (NADP-dependent), EC 1.1.1.156
   glycerol + NADP(+) => glycerone + H+ + NADPH + flux forward coupling for R_GLYCDy + fwd efficiency GLYCDy_enzyme  (cytoplasm)
   Genes: GCY1 [YOR120W]
   Evidence: PMID 11113971

3. dihydroxyacetone kinase (iso1), EC 2.7.1.28, 2.7.1.29
   ATP + glycerone => ADP + dihydroxyacetone phosphate + H+ + flux forward coupling for R_DHAK + fwd efficiency DHAK_iso1_enzyme  (cytoplasm)
   Genes: DAK2 [YFL053W]

4. dihydroxyacetone kinase (iso2), EC 2.7.1.28, 2.7.1.29
   ATP + glycerone => ADP + dihydroxyacetone phosphate + H+ + flux forward coupling for R_DHAK + fwd efficiency DHAK_iso2_enzyme  (cytoplasm)
   Genes: DAK1 [YML070W]

5. glycerol kinase, EC 2.7.1.30
   ATP + glycerol => ADP + glycerol 3-phosphate + H+ + flux forward coupling for R_GLYK + fwd efficiency GLYK_enzyme  (cytoplasm)
   Genes: GUT1 [YHL032C]

6. glycerol-3-phosphatase (iso1), EC 3.1.3.21
   glycerol 3-phosphate + H2O => glycerol + phosphate + flux forward coupling for R_G3PT + fwd efficiency G3PT_iso1_enzyme  (cytoplasm)
   Genes: GPP2 [YER062C]

7. glycerol-3-phosphatase (iso2), EC 3.1.3.21
   glycerol 3-phosphate + H2O => glycerol + phosphate + flux forward coupling for R_G3PT + fwd efficiency G3PT_iso2_enzyme  (cytoplasm)
   Genes: GPP1 [YIL053W]

8. dihydroxyacetone phosphate acyltransferase (18:0), ER membrane, EC 2.3.1.15, 2.3.1.42
   2 H+ [endoplasmic reticulum membrane] + stearoyl-CoA [endoplasmic reticulum membrane] + dihydroxyacetone phosphate [endoplasmic reticulum membrane] => CoA [endoplasmic reticulum membrane] + acylglycerone phosphate (18:0) [endoplasmic reticulum membrane] + fwd efficiency r_2314_enzyme [cytoplasm]
   Genes: GPT2 [YKR067W]
   Evidence: PMID 22345606

9. dihydroxyacetone phosphate acyltransferase (18:1), ER membrane, EC 2.3.1.15, 2.3.1.42
   2 H+ [endoplasmic reticulum membrane] + oleoyl-CoA [endoplasmic reticulum membrane] + dihydroxyacetone phosphate [endoplasmic reticulum membrane] => CoA [endoplasmic reticulum membrane] + acylglycerone phosphate (18:1) [endoplasmic reticulum membrane] + fwd efficiency r_2315_enzyme [cytoplasm]
   Genes: GPT2 [YKR067W]
   Evidence: PMID 22345606

10. glycerol-3-phosphate acyltransferase (16:0), lipid particle, EC 2.3.1.15, 2.3.1.42
   glycerol 3-phosphate [lipid particle] + 2 H+ [endoplasmic reticulum membrane] + palmitoyl-CoA [lipid particle] => CoA [lipid particle] + 1-acyl-sn-glycerol 3-phosphate (16:0) [lipid particle] + fwd efficiency r_2316_enzyme [cytoplasm]
   Genes: GPT2 [YKR067W]
   Evidence: PMID 22345606

11. 1-acyl-sn-glycerol-3-phosphate acyltransferase (1-16:0, 2-18:1), lipid particle (iso1), EC 2.3.1.51, 3.1.1.3
   oleoyl-CoA [lipid particle] + 1-acyl-sn-glycerol 3-phosphate (16:0) [lipid particle] => CoA [lipid particle] + phosphatidate (1-16:0, 2-18:1) [lipid particle] + fwd efficiency r_2340_iso1_enzyme [cytoplasm]
   Genes: SLC1 [YDL052C]
   Evidence: PMID 22345606

12. 1-acyl-sn-glycerol-3-phosphate acyltransferase (1-16:0, 2-18:1), lipid particle (iso2), EC 2.3.1.51, 3.1.1.3
   oleoyl-CoA [lipid particle] + 1-acyl-sn-glycerol 3-phosphate (16:0) [lipid particle] => CoA [lipid particle] + phosphatidate (1-16:0, 2-18:1) [lipid particle] + fwd efficiency r_2340_iso2_enzyme [cytoplasm]
   Genes: TGL4 [YKR089C]
   Evidence: PMID 22345606

13. 1-acyl-sn-glycerol-3-phosphate acyltransferase (1-16:0, 2-18:1), lipid particle (iso3), EC 2.3.1.51, 3.1.1.3
   oleoyl-CoA [lipid particle] + 1-acyl-sn-glycerol 3-phosphate (16:0) [lipid particle] => CoA [lipid particle] + phosphatidate (1-16:0, 2-18:1) [lipid particle] + fwd efficiency r_2340_iso3_enzyme [cytoplasm]
   Genes: TGL5 [YOR081C]
   Evidence: PMID 22345606

14. glycerol-3-phosphate acyltransferase (16:1), lipid particle, EC 2.3.1.15, 2.3.1.42
   glycerol 3-phosphate [lipid particle] + 2 H+ [endoplasmic reticulum membrane] + palmitoleoyl-CoA(4-) [lipid particle] => CoA [lipid particle] + 1-acyl-sn-glycerol 3-phosphate (16:1) [lipid particle] + fwd efficiency r_2317_enzyme [cytoplasm]
   Genes: GPT2 [YKR067W]
   Evidence: PMID 22345606

15. 1-acyl-sn-glycerol-3-phosphate acyltransferase (1-16:1, 2-18:1), lipid particle (iso1), EC 2.3.1.51, 3.1.1.3
   oleoyl-CoA [lipid particle] + 1-acyl-sn-glycerol 3-phosphate (16:1) [lipid particle] => CoA [lipid particle] + phosphatidate (1-16:1, 2-18:1) [lipid particle] + fwd efficiency r_2341_iso1_enzyme [cytoplasm]
   Genes: SLC1 [YDL052C]
   Evidence: PMID 22345606

16. 1-acyl-sn-glycerol-3-phosphate acyltransferase (1-16:1, 2-18:1), lipid particle (iso2), EC 2.3.1.51, 3.1.1.3
   oleoyl-CoA [lipid particle] + 1-acyl-sn-glycerol 3-phosphate (16:1) [lipid particle] => CoA [lipid particle] + phosphatidate (1-16:1, 2-18:1) [lipid particle] + fwd efficiency r_2341_iso2_enzyme [cytoplasm]
   Genes: TGL4 [YKR089C]
   Evidence: PMID 22345606

17. 1-acyl-sn-glycerol-3-phosphate acyltransferase (1-16:1, 2-18:1), lipid particle (iso3), EC 2.3.1.51, 3.1.1.3
   oleoyl-CoA [lipid particle] + 1-acyl-sn-glycerol 3-phosphate (16:1) [lipid particle] => CoA [lipid particle] + phosphatidate (1-16:1, 2-18:1) [lipid particle] + fwd efficiency r_2341_iso3_enzyme [cytoplasm]
   Genes: TGL5 [YOR081C]
   Evidence: PMID 22345606

18. glycerol-3-phosphate acyltransferase (18:0), lipid particle, EC 2.3.1.15, 2.3.1.42
   glycerol 3-phosphate [lipid particle] + 2 H+ [endoplasmic reticulum membrane] + stearoyl-CoA [lipid particle] => CoA [lipid particle] + 1-acyl-sn-glycerol 3-phosphate (18:0) [lipid particle] + fwd efficiency r_2318_enzyme [cytoplasm]
   Genes: GPT2 [YKR067W]
   Evidence: PMID 22345606

19. 1-acyl-sn-glycerol-3-phosphate acyltransferase (1-18:0, 2-18:1), lipid particle (iso1), EC 2.3.1.51, 3.1.1.3
   oleoyl-CoA [lipid particle] + 1-acyl-sn-glycerol 3-phosphate (18:0) [lipid particle] => CoA [lipid particle] + phosphatidate (1-18:0, 2-18:1) [lipid particle] + fwd efficiency r_2342_iso1_enzyme [cytoplasm]
   Genes: SLC1 [YDL052C]
   Evidence: PMID 22345606

20. 1-acyl-sn-glycerol-3-phosphate acyltransferase (1-18:0, 2-18:1), lipid particle (iso2), EC 2.3.1.51, 3.1.1.3
   oleoyl-CoA [lipid particle] + 1-acyl-sn-glycerol 3-phosphate (18:0) [lipid particle] => CoA [lipid particle] + phosphatidate (1-18:0, 2-18:1) [lipid particle] + fwd efficiency r_2342_iso2_enzyme [cytoplasm]
   Genes: TGL4 [YKR089C]
   Evidence: PMID 22345606

21. 1-acyl-sn-glycerol-3-phosphate acyltransferase (1-18:0, 2-18:1), lipid particle (iso3), EC 2.3.1.51, 3.1.1.3
   oleoyl-CoA [lipid particle] + 1-acyl-sn-glycerol 3-phosphate (18:0) [lipid particle] => CoA [lipid particle] + phosphatidate (1-18:0, 2-18:1) [lipid particle] + fwd efficiency r_2342_iso3_enzyme [cytoplasm]
   Genes: TGL5 [YOR081C]
   Evidence: PMID 22345606

22. glycerol-3-phosphate acyltransferase (18:1), lipid particle, EC 2.3.1.15, 2.3.1.42
   glycerol 3-phosphate [lipid particle] + 2 H+ [endoplasmic reticulum membrane] + oleoyl-CoA [lipid particle] => CoA [lipid particle] + 1-acyl-sn-glycerol 3-phosphate (18:1) [lipid particle] + fwd efficiency r_2319_enzyme [cytoplasm]
   Genes: GPT2 [YKR067W]
   Evidence: PMID 22345606

23. 1-acyl-sn-glycerol-3-phosphate acyltransferase (1-18:1, 2-18:1), lipid particle (iso1), EC 2.3.1.51, 3.1.1.3
   oleoyl-CoA [lipid particle] + 1-acyl-sn-glycerol 3-phosphate (18:1) [lipid particle] => CoA [lipid particle] + phosphatidate (1-18:1, 2-18:1) [lipid particle] + fwd efficiency r_2343_iso1_enzyme [cytoplasm]
   Genes: SLC1 [YDL052C]
   Evidence: PMID 22345606

24. 1-acyl-sn-glycerol-3-phosphate acyltransferase (1-18:1, 2-18:1), lipid particle (iso2), EC 2.3.1.51, 3.1.1.3
   oleoyl-CoA [lipid particle] + 1-acyl-sn-glycerol 3-phosphate (18:1) [lipid particle] => CoA [lipid particle] + phosphatidate (1-18:1, 2-18:1) [lipid particle] + fwd efficiency r_2343_iso2_enzyme [cytoplasm]
   Genes: TGL4 [YKR089C]
   Evidence: PMID 22345606

25. 1-acyl-sn-glycerol-3-phosphate acyltransferase (1-18:1, 2-18:1), lipid particle (iso3), EC 2.3.1.51, 3.1.1.3
   oleoyl-CoA [lipid particle] + 1-acyl-sn-glycerol 3-phosphate (18:1) [lipid particle] => CoA [lipid particle] + phosphatidate (1-18:1, 2-18:1) [lipid particle] + fwd efficiency r_2343_iso3_enzyme [cytoplasm]
   Genes: TGL5 [YOR081C]
   Evidence: PMID 22345606

26. dihydroxyacetone phosphate acyltransferase (16:0), lipid particle, EC 2.3.1.15, 2.3.1.42
   dihydroxyacetone phosphate [lipid particle] + 2 H+ [lipid particle] + palmitoyl-CoA [lipid particle] => CoA [lipid particle] + acylglycerone phosphate (16:0) [lipid particle] + fwd efficiency r_2320_enzyme [cytoplasm]
   Genes: GPT2 [YKR067W]
   Evidence: PMID 22345606

27. dihydroxyacetone phosphate acyltransferase (16:1), lipid particle, EC 2.3.1.15, 2.3.1.42
   dihydroxyacetone phosphate [lipid particle] + 2 H+ [lipid particle] + palmitoleoyl-CoA(4-) [lipid particle] => CoA [lipid particle] + acylglycerone phosphate (16:1) [lipid particle] + fwd efficiency r_2321_enzyme [cytoplasm]
   Genes: GPT2 [YKR067W]
   Evidence: PMID 22345606

28. dihydroxyacetone phosphate acyltransferase (18:0), lipid particle, EC 2.3.1.15, 2.3.1.42
   dihydroxyacetone phosphate [lipid particle] + 2 H+ [lipid particle] + stearoyl-CoA [lipid particle] => CoA [lipid particle] + acylglycerone phosphate (18:0) [lipid particle] + fwd efficiency r_2322_enzyme [cytoplasm]
   Genes: GPT2 [YKR067W]
   Evidence: PMID 22345606

29. dihydroxyacetone phosphate acyltransferase (18:1), lipid particle, EC 2.3.1.15, 2.3.1.42
   dihydroxyacetone phosphate [lipid particle] + 2 H+ [lipid particle] + oleoyl-CoA [lipid particle] => CoA [lipid particle] + acylglycerone phosphate (18:1) [lipid particle] + fwd efficiency r_2323_enzyme [cytoplasm]
   Genes: GPT2 [YKR067W]
   Evidence: PMID 22345606

30. lysoPA phosphatase (16:0), cytoplasm
   H2O + 1-acyl-sn-glycerol 3-phosphate (16:0) => 2 H+ + phosphate + 1-monoglyceride (16:0) + fwd efficiency r_3240_enzyme  (cytoplasm)
   Genes: PHM8 [YER037W]
   Evidence: PMID 22345606

31. lysoPA phosphatase (16:1), cytoplasm
   H2O + 1-acyl-sn-glycerol 3-phosphate (16:1) => 2 H+ + phosphate + 1-monoglyceride (16:1) + fwd efficiency r_3241_enzyme  (cytoplasm)
   Genes: PHM8 [YER037W]
   Evidence: PMID 22345606

32. lysoPA phosphatase (18:0), cytoplasm
   H2O + 1-acyl-sn-glycerol 3-phosphate (18:0) => 2 H+ + phosphate + 1-monoglyceride (18:0) + fwd efficiency r_3242_enzyme  (cytoplasm)
   Genes: PHM8 [YER037W]
   Evidence: PMID 22345606

33. lysoPA phosphatase (18:1), cytoplasm
   H2O + 1-acyl-sn-glycerol 3-phosphate (18:1) => 2 H+ + phosphate + 1-monoglyceride (18:1) + fwd efficiency r_3243_enzyme  (cytoplasm)
   Genes: PHM8 [YER037W]
   Evidence: PMID 22345606

34. lysoPA phosphatase (16:0), vacuolar membrane, EC 3.1.3.4, 3.1.3.81
   H2O [vacuolar membrane] + 1-acyl-sn-glycerol 3-phosphate (16:0) [vacuolar membrane] => phosphate [vacuolar membrane] + 2 H+ [vacuolar membrane] + 1-monoglyceride (16:0) [vacuolar membrane] + fwd efficiency r_3244_enzyme [cytoplasm]
   Genes: DPP1 [YDR284C]
   Evidence: PMID 22345606

35. lysoPA phosphatase (16:1), vacuolar membrane, EC 3.1.3.4, 3.1.3.81
   H2O [vacuolar membrane] + 1-acyl-sn-glycerol 3-phosphate (16:1) [vacuolar membrane] => phosphate [vacuolar membrane] + 2 H+ [vacuolar membrane] + 1-monoglyceride (16:1) [vacuolar membrane] + fwd efficiency r_3245_enzyme [cytoplasm]
   Genes: DPP1 [YDR284C]
   Evidence: PMID 22345606

36. lysoPA phosphatase (18:0), vacuolar membrane, EC 3.1.3.4, 3.1.3.81
   H2O [vacuolar membrane] + 1-acyl-sn-glycerol 3-phosphate (18:0) [vacuolar membrane] => phosphate [vacuolar membrane] + 2 H+ [vacuolar membrane] + 1-monoglyceride (18:0) [vacuolar membrane] + fwd efficiency r_3246_enzyme [cytoplasm]
   Genes: DPP1 [YDR284C]
   Evidence: PMID 22345606

37. lysoPA phosphatase (18:1), vacuolar membrane, EC 3.1.3.4, 3.1.3.81
   H2O [vacuolar membrane] + 1-acyl-sn-glycerol 3-phosphate (18:1) [vacuolar membrane] => phosphate [vacuolar membrane] + 2 H+ [vacuolar membrane] + 1-monoglyceride (18:1) [vacuolar membrane] + fwd efficiency r_3247_enzyme [cytoplasm]
   Genes: DPP1 [YDR284C]
   Evidence: PMID 22345606

38. lysoPA phosphatase (16:0), Golgi membrane, EC 3.1.3.-, 3.1.3.4
   H2O [Golgi membrane] + 1-acyl-sn-glycerol 3-phosphate (16:0) [Golgi membrane] => phosphate [Golgi membrane] + 2 H+ [Golgi membrane] + 1-monoglyceride (16:0) [Golgi membrane] + fwd efficiency r_3248_enzyme [cytoplasm]
   Genes: LPP1 [YDR503C]
   Evidence: PMID 22345606

39. lysoPA phosphatase (16:1), Golgi membrane, EC 3.1.3.-, 3.1.3.4
   H2O [Golgi membrane] + 1-acyl-sn-glycerol 3-phosphate (16:1) [Golgi membrane] => phosphate [Golgi membrane] + 2 H+ [Golgi membrane] + 1-monoglyceride (16:1) [Golgi membrane] + fwd efficiency r_3249_enzyme [cytoplasm]
   Genes: LPP1 [YDR503C]
   Evidence: PMID 22345606

40. lysoPA phosphatase (18:0), Golgi membrane, EC 3.1.3.-, 3.1.3.4
   H2O [Golgi membrane] + 1-acyl-sn-glycerol 3-phosphate (18:0) [Golgi membrane] => phosphate [Golgi membrane] + 2 H+ [Golgi membrane] + 1-monoglyceride (18:0) [Golgi membrane] + fwd efficiency r_3250_enzyme [cytoplasm]
   Genes: LPP1 [YDR503C]
   Evidence: PMID 22345606

41. lysoPA phosphatase (18:1), Golgi membrane, EC 3.1.3.-, 3.1.3.4
   H2O [Golgi membrane] + 1-acyl-sn-glycerol 3-phosphate (18:1) [Golgi membrane] => phosphate [Golgi membrane] + 2 H+ [Golgi membrane] + 1-monoglyceride (18:1) [Golgi membrane] + fwd efficiency r_3251_enzyme [cytoplasm]
   Genes: LPP1 [YDR503C]
   Evidence: PMID 22345606

42. DAG lipase (1-16:0, 2-18:1), mitochondrion, EC 3.1.1.3
   H2O [mitochondrion] + diglyceride (1-16:0, 2-18:1) [mitochondrion] => H+ [mitochondrion] + 1-monoglyceride (16:0) [mitochondrion] + oleate [mitochondrion] + fwd efficiency r_3304_enzyme [cytoplasm]
   Genes: TGL2 [YDR058C]
   Evidence: PMID 22345606

43. DAG lipase (1-16:1, 2-18:1), mitochondrion, EC 3.1.1.3
   H2O [mitochondrion] + diglyceride (1-16:1, 2-18:1) [mitochondrion] => H+ [mitochondrion] + oleate [mitochondrion] + 1-monoglyceride (16:1) [mitochondrion] + fwd efficiency r_3305_enzyme [cytoplasm]
   Genes: TGL2 [YDR058C]
   Evidence: PMID 22345606

44. DAG lipase (1-18:0, 2-18:1), mitochondrion, EC 3.1.1.3
   H2O [mitochondrion] + diglyceride (1-18:0, 2-18:1) [mitochondrion] => H+ [mitochondrion] + oleate [mitochondrion] + 1-monoglyceride (18:0) [mitochondrion] + fwd efficiency r_3306_enzyme [cytoplasm]
   Genes: TGL2 [YDR058C]
   Evidence: PMID 22345606

45. DAG lipase (1-18:1, 2-18:1), mitochondrion, EC 3.1.1.3
   H2O [mitochondrion] + diglyceride (1-18:1, 2-18:1) [mitochondrion] => H+ [mitochondrion] + oleate [mitochondrion] + 1-monoglyceride (18:1) [mitochondrion] + fwd efficiency r_3307_enzyme [cytoplasm]
   Genes: TGL2 [YDR058C]
   Evidence: PMID 22345606

46. PC phospholipase A2 (1-16:0, 2-16:1), lipid particle, EC 3.1.1.3
   H2O [lipid particle] + phosphatidylcholine (1-16:0, 2-16:1) [lipid particle] => H+ [lipid particle] + palmitoleate [lipid particle] + 1-acylglycerophosphocholine (16:0) [lipid particle] + fwd efficiency r_3316_enzyme [cytoplasm]
   Genes: TGL4 [YKR089C]
   Evidence: PMID 22345606

47. PC phospholipase A2 (1-16:1, 2-16:1), lipid particle, EC 3.1.1.3
   H2O [lipid particle] + phosphatidylcholine (1-16:1, 2-16:1) [lipid particle] => H+ [lipid particle] + palmitoleate [lipid particle] + 1-acylglycerophosphocholine (16:1) [lipid particle] + fwd efficiency r_3317_enzyme [cytoplasm]
   Genes: TGL4 [YKR089C]
   Evidence: PMID 22345606

48. PC phospholipase A2 (1-18:0, 2-16:1), lipid particle, EC 3.1.1.3
   H2O [lipid particle] + phosphatidylcholine (1-18:0, 2-16:1) [lipid particle] => H+ [lipid particle] + palmitoleate [lipid particle] + 1-acylglycerophosphocholine (18:0) [lipid particle] + fwd efficiency r_3318_enzyme [cytoplasm]
   Genes: TGL4 [YKR089C]
   Evidence: PMID 22345606

49. PC phospholipase A2 (1-18:1, 2-16:1), lipid particle, EC 3.1.1.3
   H2O [lipid particle] + phosphatidylcholine (1-18:1, 2-16:1) [lipid particle] => H+ [lipid particle] + palmitoleate [lipid particle] + 1-acylglycerophosphocholine (18:1) [lipid particle] + fwd efficiency r_3319_enzyme [cytoplasm]
   Genes: TGL4 [YKR089C]
   Evidence: PMID 22345606

50. PC phospholipase A2 (1-16:0, 2-18:1), lipid particle, EC 3.1.1.3
   H2O [lipid particle] + phosphatidylcholine (1-16:0, 2-18:1) [lipid particle] => H+ [lipid particle] + oleate [lipid particle] + 1-acylglycerophosphocholine (16:0) [lipid particle] + fwd efficiency r_3320_enzyme [cytoplasm]
   Genes: TGL4 [YKR089C]
   Evidence: PMID 22345606

51. PC phospholipase A2 (1-16:1, 2-18:1), lipid particle, EC 3.1.1.3
   H2O [lipid particle] + phosphatidylcholine (1-16:1, 2-18:1) [lipid particle] => H+ [lipid particle] + oleate [lipid particle] + 1-acylglycerophosphocholine (16:1) [lipid particle] + fwd efficiency r_3321_enzyme [cytoplasm]
   Genes: TGL4 [YKR089C]
   Evidence: PMID 22345606

52. PC phospholipase A2 (1-18:0, 2-18:1), lipid particle, EC 3.1.1.3
   H2O [lipid particle] + phosphatidylcholine (1-18:0, 2-18:1) [lipid particle] => H+ [lipid particle] + oleate [lipid particle] + 1-acylglycerophosphocholine (18:0) [lipid particle] + fwd efficiency r_3322_enzyme [cytoplasm]
   Genes: TGL4 [YKR089C]
   Evidence: PMID 22345606

53. PC phospholipase A2 (1-18:1, 2-18:1), lipid particle, EC 3.1.1.3
   H2O [lipid particle] + phosphatidylcholine (1-18:1, 2-18:1) [lipid particle] => H+ [lipid particle] + oleate [lipid particle] + 1-acylglycerophosphocholine (18:1) [lipid particle] + fwd efficiency r_3323_enzyme [cytoplasm]
   Genes: TGL4 [YKR089C]
   Evidence: PMID 22345606

54. PE phospholipase A2 (1-16:0, 2-16:1), lipid particle, EC 3.1.1.3
   H2O [lipid particle] + phosphatidylethanolamine (1-16:0, 2-16:1) [lipid particle] => H+ [lipid particle] + palmitoleate [lipid particle] + 1-acylglycerophosphoethanolamine (16:0) [lipid particle] + fwd efficiency r_3324_enzyme [cytoplasm]
   Genes: TGL4 [YKR089C]
   Evidence: PMID 22345606

55. lysoPE (1-16:0) oleoyl-CoA acyltransferase, lipid particle, EC 3.1.1.3
   oleoyl-CoA [lipid particle] + 1-acylglycerophosphoethanolamine (16:0) [lipid particle] => CoA [lipid particle] + phosphatidylethanolamine (1-16:0, 2-18:1) [lipid particle] + fwd efficiency r_3312_enzyme [cytoplasm]
   Genes: TGL3 [YMR313C]
   Evidence: PMID 20016004

56. PE phospholipase A2 (1-16:0, 2-18:1), lipid particle, EC 3.1.1.3
   H2O [lipid particle] + phosphatidylethanolamine (1-16:0, 2-18:1) [lipid particle] => H+ [lipid particle] + oleate [lipid particle] + 1-acylglycerophosphoethanolamine (16:0) [lipid particle] + fwd efficiency r_3328_enzyme [cytoplasm]
   Genes: TGL4 [YKR089C]
   Evidence: PMID 22345606

57. PE phospholipase A2 (1-16:1, 2-16:1), lipid particle, EC 3.1.1.3
   H2O [lipid particle] + phosphatidylethanolamine (1-16:1, 2-16:1) [lipid particle] => H+ [lipid particle] + palmitoleate [lipid particle] + 1-acylglycerophosphoethanolamine (16:1) [lipid particle] + fwd efficiency r_3325_enzyme [cytoplasm]
   Genes: TGL4 [YKR089C]
   Evidence: PMID 22345606

58. lysoPE (1-16:1) oleoyl-CoA acyltransferase, lipid particle, EC 3.1.1.3
   oleoyl-CoA [lipid particle] + 1-acylglycerophosphoethanolamine (16:1) [lipid particle] => CoA [lipid particle] + phosphatidylethanolamine (1-16:1, 2-18:1) [lipid particle] + fwd efficiency r_3313_enzyme [cytoplasm]
   Genes: TGL3 [YMR313C]
   Evidence: PMID 20016004

59. PE phospholipase A2 (1-16:1, 2-18:1), lipid particle, EC 3.1.1.3
   H2O [lipid particle] + phosphatidylethanolamine (1-16:1, 2-18:1) [lipid particle] => H+ [lipid particle] + oleate [lipid particle] + 1-acylglycerophosphoethanolamine (16:1) [lipid particle] + fwd efficiency r_3329_enzyme [cytoplasm]
   Genes: TGL4 [YKR089C]
   Evidence: PMID 22345606

60. PE phospholipase A2 (1-18:0, 2-16:1), lipid particle, EC 3.1.1.3
   H2O [lipid particle] + phosphatidylethanolamine (1-18:0, 2-16:1) [lipid particle] => H+ [lipid particle] + palmitoleate [lipid particle] + 1-acylglycerophosphoethanolamine (18:0) [lipid particle] + fwd efficiency r_3326_enzyme [cytoplasm]
   Genes: TGL4 [YKR089C]
   Evidence: PMID 22345606

61. lysoPE (1-18:0) oleoyl-CoA acyltransferase, lipid particle, EC 3.1.1.3
   oleoyl-CoA [lipid particle] + 1-acylglycerophosphoethanolamine (18:0) [lipid particle] => CoA [lipid particle] + phosphatidylethanolamine (1-18:0, 2-18:1) [lipid particle] + fwd efficiency r_3314_enzyme [cytoplasm]
   Genes: TGL3 [YMR313C]
   Evidence: PMID 20016004

62. PE phospholipase A2 (1-18:0, 2-18:1), lipid particle, EC 3.1.1.3
   H2O [lipid particle] + phosphatidylethanolamine (1-18:0, 2-18:1) [lipid particle] => H+ [lipid particle] + oleate [lipid particle] + 1-acylglycerophosphoethanolamine (18:0) [lipid particle] + fwd efficiency r_3330_enzyme [cytoplasm]
   Genes: TGL4 [YKR089C]
   Evidence: PMID 22345606

63. PE phospholipase A2 (1-18:1, 2-16:1), lipid particle, EC 3.1.1.3
   H2O [lipid particle] + phosphatidylethanolamine (1-18:1, 2-16:1) [lipid particle] => H+ [lipid particle] + palmitoleate [lipid particle] + 1-acylglycerophosphoethanolamine (18:1) [lipid particle] + fwd efficiency r_3327_enzyme [cytoplasm]
   Genes: TGL4 [YKR089C]
   Evidence: PMID 22345606

64. lysoPE (1-18:1) oleoyl-CoA acyltransferase, lipid particle, EC 3.1.1.3
   oleoyl-CoA [lipid particle] + 1-acylglycerophosphoethanolamine (18:1) [lipid particle] => CoA [lipid particle] + phosphatidylethanolamine (1-18:1, 2-18:1) [lipid particle] + fwd efficiency r_3315_enzyme [cytoplasm]
   Genes: TGL3 [YMR313C]
   Evidence: PMID 20016004

65. PE phospholipase A2 (1-18:1, 2-18:1), lipid particle, EC 3.1.1.3
   H2O [lipid particle] + phosphatidylethanolamine (1-18:1, 2-18:1) [lipid particle] => H+ [lipid particle] + oleate [lipid particle] + 1-acylglycerophosphoethanolamine (18:1) [lipid particle] + fwd efficiency r_3331_enzyme [cytoplasm]
   Genes: TGL4 [YKR089C]
   Evidence: PMID 22345606

66. glycerol-3-phosphate acyltransferase (16:0), ER membrane (iso1), EC 2.3.1.15, 2.3.1.42
   2 H+ [endoplasmic reticulum membrane] + palmitoyl-CoA [endoplasmic reticulum membrane] + glycerol 3-phosphate [endoplasmic reticulum membrane] => CoA [endoplasmic reticulum membrane] + 1-acyl-sn-glycerol 3-phosphate (16:0) [endoplasmic reticulum membrane] + fwd efficiency r_2308_iso1_enzyme [cytoplasm]
   Genes: SCT1 [YBL011W]
   Evidence: PMID 22345606

67. 1-acyl-sn-glycerol-3-phosphate acyltransferase (1-16:0, 2-16:1), ER membrane, EC 2.3.1.23, 2.3.1.51
   palmitoleoyl-CoA(4-) [endoplasmic reticulum membrane] + 1-acyl-sn-glycerol 3-phosphate (16:0) [endoplasmic reticulum membrane] => CoA [endoplasmic reticulum membrane] + phosphatidate (1-16:0, 2-16:1) [endoplasmic reticulum membrane] + fwd efficiency r_2332_enzyme [cytoplasm]
   Genes: ALE1 [YOR175C]
   Evidence: PMID 22345606

68. PA phosphatase (1-16:0, 2-16:1), ER membrane, EC 3.1.3.4
   H2O [endoplasmic reticulum membrane] + phosphatidate (1-16:0, 2-16:1) [endoplasmic reticulum membrane] => 2 H+ [endoplasmic reticulum membrane] + phosphate [endoplasmic reticulum membrane] + diglyceride (1-16:0, 2-16:1) [endoplasmic reticulum membrane] + fwd efficiency r_2344_enzyme [cytoplasm]
   Genes: PAH1 [YMR165C]
   Evidence: PMID 22345606

69. PE (1-16:0, 2-16:1) diacylglycerol (1-16:0, 2-16:1) acyltransferase, ER membrane, EC 2.3.1.158
   diglyceride (1-16:0, 2-16:1) [endoplasmic reticulum membrane] + phosphatidylethanolamine (1-16:0, 2-16:1) [endoplasmic reticulum membrane] + rev efficiency r_2884_enzyme [cytoplasm] <=> triglyceride (1-16:0, 2-16:1, 3-16:1) [endoplasmic reticulum membrane] + 1-acylglycerophosphoethanolamine (16:0) [endoplasmic reticulum membrane] + fwd efficiency r_2884_enzyme [cytoplasm]
   Genes: LRO1 [YNR008W]
   Evidence: PMID 22345606

70. PE (1-16:0, 2-18:1) diacylglycerol (1-16:0, 2-16:1) acyltransferase, ER membrane, EC 2.3.1.158
   diglyceride (1-16:0, 2-16:1) [endoplasmic reticulum membrane] + phosphatidylethanolamine (1-16:0, 2-18:1) [endoplasmic reticulum membrane] + rev efficiency r_2888_enzyme [cytoplasm] <=> triglyceride (1-16:0, 2-16:1, 3-18:1) [endoplasmic reticulum membrane] + 1-acylglycerophosphoethanolamine (16:0) [endoplasmic reticulum membrane] + fwd efficiency r_2888_enzyme [cytoplasm]
   Genes: LRO1 [YNR008W]
   Evidence: PMID 22345606

71. PE (1-16:0, 2-16:1) diacylglycerol (1-16:1, 2-16:1) acyltransferase, ER membrane, EC 2.3.1.158
   diglyceride (1-16:1, 2-16:1) [endoplasmic reticulum membrane] + phosphatidylethanolamine (1-16:0, 2-16:1) [endoplasmic reticulum membrane] + rev efficiency r_2892_enzyme [cytoplasm] <=> triglyceride (1-16:1, 2-16:1, 3-16:1) [endoplasmic reticulum membrane] + 1-acylglycerophosphoethanolamine (16:0) [endoplasmic reticulum membrane] + fwd efficiency r_2892_enzyme [cytoplasm]
   Genes: LRO1 [YNR008W]
   Evidence: PMID 22345606

72. PE (1-16:0, 2-18:1) diacylglycerol (1-16:1, 2-16:1) acyltransferase, ER membrane, EC 2.3.1.158
   diglyceride (1-16:1, 2-16:1) [endoplasmic reticulum membrane] + phosphatidylethanolamine (1-16:0, 2-18:1) [endoplasmic reticulum membrane] + rev efficiency r_2896_enzyme [cytoplasm] <=> triglyceride (1-16:1, 2-16:1, 3-18:1) [endoplasmic reticulum membrane] + 1-acylglycerophosphoethanolamine (16:0) [endoplasmic reticulum membrane] + fwd efficiency r_2896_enzyme [cytoplasm]
   Genes: LRO1 [YNR008W]
   Evidence: PMID 22345606

73. PE (1-16:0, 2-16:1) diacylglycerol (1-18:0, 2-16:1) acyltransferase, ER membrane, EC 2.3.1.158
   diglyceride (1-18:0, 2-16:1) [endoplasmic reticulum membrane] + phosphatidylethanolamine (1-16:0, 2-16:1) [endoplasmic reticulum membrane] + rev efficiency r_2900_enzyme [cytoplasm] <=> triglyceride (1-18:0, 2-16:1, 3-16:1) [endoplasmic reticulum membrane] + 1-acylglycerophosphoethanolamine (16:0) [endoplasmic reticulum membrane] + fwd efficiency r_2900_enzyme [cytoplasm]
   Genes: LRO1 [YNR008W]
   Evidence: PMID 22345606

74. PE (1-16:0, 2-18:1) diacylglycerol (1-18:0, 2-16:1) acyltransferase, ER membrane, EC 2.3.1.158
   diglyceride (1-18:0, 2-16:1) [endoplasmic reticulum membrane] + phosphatidylethanolamine (1-16:0, 2-18:1) [endoplasmic reticulum membrane] + rev efficiency r_2904_enzyme [cytoplasm] <=> triglyceride (1-18:0, 2-16:1, 3-18:1) [endoplasmic reticulum membrane] + 1-acylglycerophosphoethanolamine (16:0) [endoplasmic reticulum membrane] + fwd efficiency r_2904_enzyme [cytoplasm]
   Genes: LRO1 [YNR008W]
   Evidence: PMID 22345606

75. PE (1-16:0, 2-16:1) diacylglycerol (1-18:1, 2-16:1) acyltransferase, ER membrane, EC 2.3.1.158
   diglyceride (1-18:1, 2-16:1) [endoplasmic reticulum membrane] + phosphatidylethanolamine (1-16:0, 2-16:1) [endoplasmic reticulum membrane] + rev efficiency r_2908_enzyme [cytoplasm] <=> triglyceride (1-18:1, 2-16:1, 3-16:1) [endoplasmic reticulum membrane] + 1-acylglycerophosphoethanolamine (16:0) [endoplasmic reticulum membrane] + fwd efficiency r_2908_enzyme [cytoplasm]
   Genes: LRO1 [YNR008W]
   Evidence: PMID 22345606

76. PE (1-16:0, 2-18:1) diacylglycerol (1-18:1, 2-16:1) acyltransferase, ER membrane, EC 2.3.1.158
   diglyceride (1-18:1, 2-16:1) [endoplasmic reticulum membrane] + phosphatidylethanolamine (1-16:0, 2-18:1) [endoplasmic reticulum membrane] + rev efficiency r_2912_enzyme [cytoplasm] <=> triglyceride (1-18:1, 2-16:1, 3-18:1) [endoplasmic reticulum membrane] + 1-acylglycerophosphoethanolamine (16:0) [endoplasmic reticulum membrane] + fwd efficiency r_2912_enzyme [cytoplasm]
   Genes: LRO1 [YNR008W]
   Evidence: PMID 22345606

77. PE (1-16:0, 2-16:1) diacylglycerol (1-16:0, 2-18:1) acyltransferase, ER membrane, EC 2.3.1.158
   diglyceride (1-16:0, 2-18:1) [endoplasmic reticulum membrane] + phosphatidylethanolamine (1-16:0, 2-16:1) [endoplasmic reticulum membrane] + rev efficiency r_2916_enzyme [cytoplasm] <=> triglyceride (1-16:0, 2-18:1, 3-16:1) [endoplasmic reticulum membrane] + 1-acylglycerophosphoethanolamine (16:0) [endoplasmic reticulum membrane] + fwd efficiency r_2916_enzyme [cytoplasm]
   Genes: LRO1 [YNR008W]
   Evidence: PMID 22345606

78. PE (1-16:0, 2-18:1) diacylglycerol (1-16:0, 2-18:1) acyltransferase, ER membrane, EC 2.3.1.158
   diglyceride (1-16:0, 2-18:1) [endoplasmic reticulum membrane] + phosphatidylethanolamine (1-16:0, 2-18:1) [endoplasmic reticulum membrane] + rev efficiency r_2920_enzyme [cytoplasm] <=> triglyceride (1-16:0, 2-18:1, 3-18:1) [endoplasmic reticulum membrane] + 1-acylglycerophosphoethanolamine (16:0) [endoplasmic reticulum membrane] + fwd efficiency r_2920_enzyme [cytoplasm]
   Genes: LRO1 [YNR008W]
   Evidence: PMID 22345606

79. PE (1-16:0, 2-16:1) diacylglycerol (1-16:1, 2-18:1) acyltransferase, ER membrane, EC 2.3.1.158
   diglyceride (1-16:1, 2-18:1) [endoplasmic reticulum membrane] + phosphatidylethanolamine (1-16:0, 2-16:1) [endoplasmic reticulum membrane] + rev efficiency r_2924_enzyme [cytoplasm] <=> triglyceride (1-16:1, 2-18:1, 3-16:1) [endoplasmic reticulum membrane] + 1-acylglycerophosphoethanolamine (16:0) [endoplasmic reticulum membrane] + fwd efficiency r_2924_enzyme [cytoplasm]
   Genes: LRO1 [YNR008W]
   Evidence: PMID 22345606

80. PE (1-16:0, 2-18:1) diacylglycerol (1-16:1, 2-18:1) acyltransferase, ER membrane, EC 2.3.1.158
   diglyceride (1-16:1, 2-18:1) [endoplasmic reticulum membrane] + phosphatidylethanolamine (1-16:0, 2-18:1) [endoplasmic reticulum membrane] + rev efficiency r_2928_enzyme [cytoplasm] <=> triglyceride (1-16:1, 2-18:1, 3-18:1) [endoplasmic reticulum membrane] + 1-acylglycerophosphoethanolamine (16:0) [endoplasmic reticulum membrane] + fwd efficiency r_2928_enzyme [cytoplasm]
   Genes: LRO1 [YNR008W]
   Evidence: PMID 22345606

81. PE (1-16:0, 2-16:1) diacylglycerol (1-18:0, 2-18:1) acyltransferase, ER membrane, EC 2.3.1.158
   diglyceride (1-18:0, 2-18:1) [endoplasmic reticulum membrane] + phosphatidylethanolamine (1-16:0, 2-16:1) [endoplasmic reticulum membrane] + rev efficiency r_2932_enzyme [cytoplasm] <=> triglyceride (1-18:0, 2-18:1, 3-16:1) [endoplasmic reticulum membrane] + 1-acylglycerophosphoethanolamine (16:0) [endoplasmic reticulum membrane] + fwd efficiency r_2932_enzyme [cytoplasm]
   Genes: LRO1 [YNR008W]
   Evidence: PMID 22345606

82. PE (1-16:0, 2-18:1) diacylglycerol (1-18:0, 2-18:1) acyltransferase, ER membrane, EC 2.3.1.158
   diglyceride (1-18:0, 2-18:1) [endoplasmic reticulum membrane] + phosphatidylethanolamine (1-16:0, 2-18:1) [endoplasmic reticulum membrane] + rev efficiency r_2936_enzyme [cytoplasm] <=> triglyceride (1-18:0, 2-18:1, 3-18:1) [endoplasmic reticulum membrane] + 1-acylglycerophosphoethanolamine (16:0) [endoplasmic reticulum membrane] + fwd efficiency r_2936_enzyme [cytoplasm]
   Genes: LRO1 [YNR008W]
   Evidence: PMID 22345606

83. PE (1-16:0, 2-16:1) diacylglycerol (1-18:1, 2-18:1) acyltransferase, ER membrane, EC 2.3.1.158
   diglyceride (1-18:1, 2-18:1) [endoplasmic reticulum membrane] + phosphatidylethanolamine (1-16:0, 2-16:1) [endoplasmic reticulum membrane] + rev efficiency r_2940_enzyme [cytoplasm] <=> triglyceride (1-18:1, 2-18:1, 3-16:1) [endoplasmic reticulum membrane] + 1-acylglycerophosphoethanolamine (16:0) [endoplasmic reticulum membrane] + fwd efficiency r_2940_enzyme [cytoplasm]
   Genes: LRO1 [YNR008W]
   Evidence: PMID 22345606

84. PE (1-16:0, 2-18:1) diacylglycerol (1-18:1, 2-18:1) acyltransferase, ER membrane, EC 2.3.1.158
   diglyceride (1-18:1, 2-18:1) [endoplasmic reticulum membrane] + phosphatidylethanolamine (1-16:0, 2-18:1) [endoplasmic reticulum membrane] + rev efficiency r_2944_enzyme [cytoplasm] <=> triglyceride (1-18:1, 2-18:1, 3-18:1) [endoplasmic reticulum membrane] + 1-acylglycerophosphoethanolamine (16:0) [endoplasmic reticulum membrane] + fwd efficiency r_2944_enzyme [cytoplasm]
   Genes: LRO1 [YNR008W]
   Evidence: PMID 22345606

85. PE (1-16:1, 2-18:1) diacylglycerol (1-18:1, 2-18:1) acyltransferase, ER membrane, EC 2.3.1.158
   diglyceride (1-18:1, 2-18:1) [endoplasmic reticulum membrane] + phosphatidylethanolamine (1-16:1, 2-18:1) [endoplasmic reticulum membrane] + rev efficiency r_2945_enzyme [cytoplasm] <=> triglyceride (1-18:1, 2-18:1, 3-18:1) [endoplasmic reticulum membrane] + 1-acylglycerophosphoethanolamine (16:1) [endoplasmic reticulum membrane] + fwd efficiency r_2945_enzyme [cytoplasm]
   Genes: LRO1 [YNR008W]
   Evidence: PMID 22345606

86. PE (1-16:1, 2-16:1) diacylglycerol (1-16:0, 2-16:1) acyltransferase, ER membrane, EC 2.3.1.158
   diglyceride (1-16:0, 2-16:1) [endoplasmic reticulum membrane] + phosphatidylethanolamine (1-16:1, 2-16:1) [endoplasmic reticulum membrane] + rev efficiency r_2885_enzyme [cytoplasm] <=> triglyceride (1-16:0, 2-16:1, 3-16:1) [endoplasmic reticulum membrane] + 1-acylglycerophosphoethanolamine (16:1) [endoplasmic reticulum membrane] + fwd efficiency r_2885_enzyme [cytoplasm]
   Genes: LRO1 [YNR008W]
   Evidence: PMID 22345606

87. PE (1-16:1, 2-18:1) diacylglycerol (1-16:0, 2-16:1) acyltransferase, ER membrane, EC 2.3.1.158
   diglyceride (1-16:0, 2-16:1) [endoplasmic reticulum membrane] + phosphatidylethanolamine (1-16:1, 2-18:1) [endoplasmic reticulum membrane] + rev efficiency r_2889_enzyme [cytoplasm] <=> triglyceride (1-16:0, 2-16:1, 3-18:1) [endoplasmic reticulum membrane] + 1-acylglycerophosphoethanolamine (16:1) [endoplasmic reticulum membrane] + fwd efficiency r_2889_enzyme [cytoplasm]
   Genes: LRO1 [YNR008W]
   Evidence: PMID 22345606

88. PE (1-16:1, 2-16:1) diacylglycerol (1-16:1, 2-16:1) acyltransferase, ER membrane, EC 2.3.1.158
   diglyceride (1-16:1, 2-16:1) [endoplasmic reticulum membrane] + phosphatidylethanolamine (1-16:1, 2-16:1) [endoplasmic reticulum membrane] + rev efficiency r_2893_enzyme [cytoplasm] <=> triglyceride (1-16:1, 2-16:1, 3-16:1) [endoplasmic reticulum membrane] + 1-acylglycerophosphoethanolamine (16:1) [endoplasmic reticulum membrane] + fwd efficiency r_2893_enzyme [cytoplasm]
   Genes: LRO1 [YNR008W]
   Evidence: PMID 22345606

89. PE (1-16:1, 2-18:1) diacylglycerol (1-16:1, 2-16:1) acyltransferase, ER membrane, EC 2.3.1.158
   diglyceride (1-16:1, 2-16:1) [endoplasmic reticulum membrane] + phosphatidylethanolamine (1-16:1, 2-18:1) [endoplasmic reticulum membrane] + rev efficiency r_2897_enzyme [cytoplasm] <=> triglyceride (1-16:1, 2-16:1, 3-18:1) [endoplasmic reticulum membrane] + 1-acylglycerophosphoethanolamine (16:1) [endoplasmic reticulum membrane] + fwd efficiency r_2897_enzyme [cytoplasm]
   Genes: LRO1 [YNR008W]
   Evidence: PMID 22345606

90. PE (1-16:1, 2-16:1) diacylglycerol (1-18:0, 2-16:1) acyltransferase, ER membrane, EC 2.3.1.158
   diglyceride (1-18:0, 2-16:1) [endoplasmic reticulum membrane] + phosphatidylethanolamine (1-16:1, 2-16:1) [endoplasmic reticulum membrane] + rev efficiency r_2901_enzyme [cytoplasm] <=> triglyceride (1-18:0, 2-16:1, 3-16:1) [endoplasmic reticulum membrane] + 1-acylglycerophosphoethanolamine (16:1) [endoplasmic reticulum membrane] + fwd efficiency r_2901_enzyme [cytoplasm]
   Genes: LRO1 [YNR008W]
   Evidence: PMID 22345606

91. PE (1-16:1, 2-18:1) diacylglycerol (1-18:0, 2-16:1) acyltransferase, ER membrane, EC 2.3.1.158
   diglyceride (1-18:0, 2-16:1) [endoplasmic reticulum membrane] + phosphatidylethanolamine (1-16:1, 2-18:1) [endoplasmic reticulum membrane] + rev efficiency r_2905_enzyme [cytoplasm] <=> triglyceride (1-18:0, 2-16:1, 3-18:1) [endoplasmic reticulum membrane] + 1-acylglycerophosphoethanolamine (16:1) [endoplasmic reticulum membrane] + fwd efficiency r_2905_enzyme [cytoplasm]
   Genes: LRO1 [YNR008W]
   Evidence: PMID 22345606

92. PE (1-16:1, 2-16:1) diacylglycerol (1-18:1, 2-16:1) acyltransferase, ER membrane, EC 2.3.1.158
   diglyceride (1-18:1, 2-16:1) [endoplasmic reticulum membrane] + phosphatidylethanolamine (1-16:1, 2-16:1) [endoplasmic reticulum membrane] + rev efficiency r_2909_enzyme [cytoplasm] <=> triglyceride (1-18:1, 2-16:1, 3-16:1) [endoplasmic reticulum membrane] + 1-acylglycerophosphoethanolamine (16:1) [endoplasmic reticulum membrane] + fwd efficiency r_2909_enzyme [cytoplasm]
   Genes: LRO1 [YNR008W]
   Evidence: PMID 22345606

93. PE (1-16:1, 2-18:1) diacylglycerol (1-18:1, 2-16:1) acyltransferase, ER membrane, EC 2.3.1.158
   diglyceride (1-18:1, 2-16:1) [endoplasmic reticulum membrane] + phosphatidylethanolamine (1-16:1, 2-18:1) [endoplasmic reticulum membrane] + rev efficiency r_2913_enzyme [cytoplasm] <=> triglyceride (1-18:1, 2-16:1, 3-18:1) [endoplasmic reticulum membrane] + 1-acylglycerophosphoethanolamine (16:1) [endoplasmic reticulum membrane] + fwd efficiency r_2913_enzyme [cytoplasm]
   Genes: LRO1 [YNR008W]
   Evidence: PMID 22345606

94. PE (1-16:1, 2-16:1) diacylglycerol (1-16:0, 2-18:1) acyltransferase, ER membrane, EC 2.3.1.158
   diglyceride (1-16:0, 2-18:1) [endoplasmic reticulum membrane] + phosphatidylethanolamine (1-16:1, 2-16:1) [endoplasmic reticulum membrane] + rev efficiency r_2917_enzyme [cytoplasm] <=> triglyceride (1-16:0, 2-18:1, 3-16:1) [endoplasmic reticulum membrane] + 1-acylglycerophosphoethanolamine (16:1) [endoplasmic reticulum membrane] + fwd efficiency r_2917_enzyme [cytoplasm]
   Genes: LRO1 [YNR008W]
   Evidence: PMID 22345606

95. PE (1-16:1, 2-18:1) diacylglycerol (1-16:0, 2-18:1) acyltransferase, ER membrane, EC 2.3.1.158
   diglyceride (1-16:0, 2-18:1) [endoplasmic reticulum membrane] + phosphatidylethanolamine (1-16:1, 2-18:1) [endoplasmic reticulum membrane] + rev efficiency r_2921_enzyme [cytoplasm] <=> triglyceride (1-16:0, 2-18:1, 3-18:1) [endoplasmic reticulum membrane] + 1-acylglycerophosphoethanolamine (16:1) [endoplasmic reticulum membrane] + fwd efficiency r_2921_enzyme [cytoplasm]
   Genes: LRO1 [YNR008W]
   Evidence: PMID 22345606